Andres (Talon-Jost/SynCom): pentose phosphate pathway (non-oxidative branch)
Organism: an organism or community that the file does not name
14 reactions and 4 genes.

1. Ribulose Phosphate 3 Epimerase, EC 5.1.3.1
   L-ribulose-5-phosphate <=> L-Xylulose 5-phosphate  (cytosol)
   Genes: gnl_DSMZ_unitig_0_quiver_consensus_6372109_6371453

2. D-ribose-5-phosphate aldose-ketose-isomerase, EC 5.3.1.6
   ribose-5-phosphate <=> D-Ribulose5-phosphate  (cytosol)
   Genes: gnl_DSMZ_unitig_0_quiver_consensus_6675029_6675691

3. D-Ribulose-5-phosphate 3-epimerase, EC 5.1.3.1
   D-Ribulose5-phosphate <=> D-Xylulose5-phosphate  (cytosol)
   Genes: gnl_DSMZ_unitig_0_quiver_consensus_6372109_6371453

4. D-Fructose 6-phosphate:D-glyceraldehyde-3-phosphate glycolaldehyde transferase, EC 2.2.1.1
   D-fructose-6-phosphate + Glyceraldehyde3-phosphate <=> D-Xylulose5-phosphate + D-Erythrose4-phosphate  (cytosol)
   Genes: gnl_DSMZ_unitig_0_quiver_consensus_6554362_6552404

5. Sedoheptulose-7-phosphate:D-glyceraldehyde-3-phosphate glycolaldehyde transferase, EC 2.2.1.1
   Glyceraldehyde3-phosphate + Sedoheptulose7-phosphate <=> ribose-5-phosphate + D-Xylulose5-phosphate  (cytosol)
   Genes: gnl_DSMZ_unitig_0_quiver_consensus_6554362_6552404

6. sedoheptulose-7-phosphate:D-glyceraldehyde-3-phosphate glycolaldehydetransferase, EC 2.2.1.1
   ribose-5-phosphate + Aminofructose 6-phosphate <=> Sedoheptulose7-phosphate + Iminoerythrose 4-phosphate  (cytosol)
   Genes: gnl_DSMZ_unitig_0_quiver_consensus_6554362_6552404

7. sedoheptulose-7-phosphate:D-glyceraldehyde-3-phosphate glyceronetransferase, EC 2.2.1.2
   Glyceraldehyde3-phosphate + Sedoheptulose7-phosphate <=> D-fructose-6-phosphate + D-Erythrose4-phosphate  (cytosol)
   Genes: gnl_DSMZ_unitig_0_quiver_consensus_2162750_2161827

8. beta-D-Fructose 6-phosphate:D-glyceraldehyde-3-phosphate glycolaldehyde transferase, EC 2.2.1.1
   Glyceraldehyde3-phosphate + 6-O-phosphonato-beta-D-fructofuranose <=> D-Xylulose5-phosphate + D-Erythrose4-phosphate  (cytosol)
   Genes: gnl_DSMZ_unitig_0_quiver_consensus_6554362_6552404

9. D-xylulose-5-phosphate:thiamin diphosphate glycolaldehydetransferase, EC 2.2.1.1
   TPP + D-Xylulose5-phosphate <=> Glyceraldehyde3-phosphate + 2-(1,2-Dihydroxyethyl)-TPP  (cytosol)
   Genes: gnl_DSMZ_unitig_0_quiver_consensus_6554362_6552404

10. Sedoheptulose-7-phosphate:D-glyceraldehyde-3-phosphate glycolaldehyde transferase, EC 2.2.1.1
   Glyceraldehyde3-phosphate + Sedoheptulose7-phosphate <=> D-Xylulose5-phosphate + alpha-D-Ribose 5-phosphate  (cytosol)
   Genes: gnl_DSMZ_unitig_0_quiver_consensus_6554362_6552404

11. D-ribose-5-phosphate aldose-ketose-isomerase, EC 5.3.1.6
   alpha-D-Ribose 5-phosphate <=> D-Ribulose5-phosphate  (cytosol)
   Genes: gnl_DSMZ_unitig_0_quiver_consensus_6675029_6675691

12. sedoheptulose-7-phosphate:D-glyceraldehyde-3-phosphate glycolaldehydetransferase, EC 2.2.1.1
   Aminofructose 6-phosphate + alpha-D-Ribose 5-phosphate <=> Sedoheptulose7-phosphate + Iminoerythrose 4-phosphate  (cytosol)
   Genes: gnl_DSMZ_unitig_0_quiver_consensus_6554362_6552404

13. D-Sedoheptulose-7-phosphate:thiamin diphosphate glycolaldehydetransferase, EC 2.2.1.1
   TPP + Sedoheptulose7-phosphate <=> ribose-5-phosphate + 2-(1,2-Dihydroxyethyl)-TPP  (cytosol)
   Genes: gnl_DSMZ_unitig_0_quiver_consensus_6554362_6552404

14. D-Sedoheptulose-7-phosphate:thiamin diphosphate glycolaldehydetransferase, EC 2.2.1.1
   TPP + Sedoheptulose7-phosphate <=> 2-(1,2-Dihydroxyethyl)-TPP + alpha-D-Ribose 5-phosphate  (cytosol)
   Genes: gnl_DSMZ_unitig_0_quiver_consensus_6554362_6552404

Genes: gnl_DSMZ_unitig_0_quiver_consensus_6675029_6675691, gnl_DSMZ_unitig_0_quiver_consensus_6554362_6552404, gnl_DSMZ_unitig_0_quiver_consensus_6372109_6371453, gnl_DSMZ_unitig_0_quiver_consensus_2162750_2161827